One subsystem of output_pathwaytools_HS (PaulineGHG/aucomana), a genome-scale metabolic model of an organism or community that the file does not name: 7 reactions and 10 genes.

- CDP + a reduced thioredoxin → dCDP + an oxidized thioredoxin + H2O in the cytosol. ribonucleoside-diphosphate reductase, encoded by (CP000802_1_2801) or (CP000802_1_2365) or (CP000802_1_2920) or (CP000802_1_2364) or (CP000802_1_2802).
- dCDP + ATP → dCTP + ADP in the cytosol. nucleoside diphosphate kinase, encoded by CP000802_1_2656.
- ATP + dTMP → ADP + dTDP in the cytosol. flagellar L-ring protein FlgH, encoded by (CP000802_1_1196) or (CP000802_1_1215) or (CP000802_1_1160).
- dTDP + ATP → dTTP + ADP in the cytosol. nucleoside diphosphate kinase, encoded by CP000802_1_2656.
- UDP + a reduced thioredoxin → dUDP + an oxidized thioredoxin + H2O in the cytosol. ribonucleoside-diphosphate reductase, encoded by (CP000802_1_2801) or (CP000802_1_2365) or (CP000802_1_2920) or (CP000802_1_2364) or (CP000802_1_2802).
- dUDP + ATP → dUTP + ADP in the cytosol. nucleoside diphosphate kinase, encoded by CP000802_1_2656.
- dUTP + H2O → H+ + dUMP + diphosphate in the cytosol. dUTP diphosphatase, encoded by CP000802_1_3851.

Genes: CP000802_1_2801, CP000802_1_2365, CP000802_1_2920, CP000802_1_2364, CP000802_1_2802, CP000802_1_2656, CP000802_1_1196, CP000802_1_1215, CP000802_1_1160, CP000802_1_3851

Subsystem: pyrimidine deoxyribonucleotides de novo biosynthesis III